One subsystem of output_orthofinder_from_CFT073 (PaulineGHG/aucomana), a genome-scale metabolic model of an organism or community that the file does not name: 4 reactions and 4 genes.

1. Glycerol-3-phosphate dehydrogenase (NAD(P)+)
   glycerone phosphate + NAD(P)H + H+ → sn-glycerol 3-phosphate + NAD(P)+  (cytosol)
   Genes: EC042_3918

2. Glycerol-3-phosphate acyltransferase
   an acyl-[acyl-carrier protein] + sn-glycerol 3-phosphate → a 1-acyl-sn-glycerol 3-phosphate + a soluble [acyl-carrier protein]  (cytosol)
   Genes: EC042_4410

3. 1-acyl-sn-glycerol-3-phosphate acyltransferase
   an acyl-[acyl-carrier protein] + a 1-acyl-sn-glycerol 3-phosphate → a 1,2-diacyl-sn-glycerol 3-phosphate + a soluble [acyl-carrier protein]  (cytosol)
   Genes: EC042_3306

4. Phosphatidate cytidylyltransferase
   H+ + CTP + a 1,2-diacyl-sn-glycerol 3-phosphate → a CDP-diacylglycerol + diphosphate  (cytosol)
   Genes: EC042_0173

Subsystem: CDP-diacylglycerol biosynthesis II